Cardiolipin Biosynthesis CL(i-12:0/i-24:0/18:2(9Z,11Z)/i-14:0) (SMP0054624, PW055532)

Organism: Homo sapiens
Category: Disease

Summary
Cardiolipin (CL) is an important component of the inner mitochondrial membrane where it constitutes about 20% of the total lipid composition. It is essential for the optimal function of numerous enzymes that are involved in mitochondrial energy metabolism. (Wikipedia) Cardiolipin biosynthesis occurs mainly in the mitochondria, but there also exists an alternative synthesis route for CDP-diacylglycerol that takes place in the endoplasmic reticulum. This second route may supplement this pathway. All membrane-localized enzymes are coloured dark green in the image. First, dihydroxyacetone phosphate (or glycerone phosphate) from glycolysis is used by the cytosolic enzyme glycerol-3-phosphate dehydrogenase [NAD(+)] to synthesize sn-glycerol 3-phosphate. Second, the mitochondrial outer membrane enzyme glycerol-3-phosphate acyltransferase esterifies an acyl-group to the sn-1 position of sn-glycerol 3-phosphate to form 1-acyl-sn-glycerol 3-phosphate (lysophosphatidic acid or LPA). Third, the enzyme 1-acyl-sn-glycerol-3-phosphate acyltransferase converts LPA into phosphatidic acid (PA or 1,2-diacyl-sn-glycerol 3-phosphate) by esterifying an acyl-group to the sn-2 position of the glycerol backbone. PA is then transferred to the inner mitochondrial membrane to continue cardiolipin synthesis. Fourth, magnesium-dependent phosphatidate cytidylyltransferase catalyzes the conversion of PA into CDP-diacylglycerol. Fifth, CDP-diacylglycerol--glycerol-3-phosphate 3-phosphatidyltransferase synthesizes phosphatidylglycerophosphate (PGP). Sixth, phosphatidylglycerophosphatase and protein-tyrosine phosphatase dephosphorylates PGP to form phosphatidylglycerol (PG). Last, cardiolipin synthase catalyzes the synthesis of cardiolipin by transferring a phosphatidyl group from a second CDP-diacylglycerol to PG. It requires a divalent metal cation cofactor. Newly synthesized cardiolipins undergo remodeling, a process carried out by the enzyme tafazzin. A mutated tafazzin gene disrupts this post-synthetic remodeling and causes Barth syndrome (BTHS), an X-linked human disease (PMID: 16973164). BTHS patients seem to lack acyl specificity and consequently, many potential cardiolipin species can exist (PMID: 16226238).

Reactions and transport
1. NADH + Dihydroxyacetone phosphate + Hydrogen Ion => NAD + Glycerol 3-phosphate; catalysed by Glycerol-3-phosphate dehydrogenase [NAD(+)], cytoplasmic (GPD1)
2. Isododecanoyl-CoA + Glycerol 3-phosphate => Coenzyme A + LPA(i-12:0/0:0); catalysed by Glycerol-3-phosphate acyltransferase 1, mitochondrial (GPAM)
3. LPA(i-12:0/0:0) + Isotetracosanoyl-CoA => Coenzyme A + PA(i-12:0/i-24:0); catalysed by 1-acyl-sn-glycerol-3-phosphate acyltransferase epsilon (AGPAT5)
4. PA(i-12:0/i-24:0) + Cytidine triphosphate => CDP-DG(i-12:0/i-24:0) + Pyrophosphate; catalysed by Phosphatidate cytidylyltransferase 2 (CDS2); EC 2.7.7.41
5. CDP-DG(i-12:0/i-24:0) + Glycerol 3-phosphate => Cytidine monophosphate + PGP(i-12:0/i-24:0); catalysed by CDP-diacylglycerol--glycerol-3-phosphate 3-phosphatidyltransferase, mitochondrial (PGS1); EC 2.7.8.5
6. Water + PGP(i-12:0/i-24:0) => PG(i-12:0/i-24:0) + Phosphate; catalysed by Phosphatidylglycerophosphatase and protein-tyrosine phosphatase 1 (PTPMT1)
7. PG(i-12:0/i-24:0) + CDP-DG(18:2(9Z,11Z)/i-14:0) => Cytidine monophosphate + CL(i-12:0/i-24:0/18:2(9Z,11Z)/i-14:0); catalysed by Cardiolipin synthase (CRLS1)

Linked pathways
Glycolysis via Dihydroxyacetone phosphate

Proteins
Phosphatidate cytidylyltransferase 2 (CDS2, O95674); Cardiolipin synthase (CRLS1, Q9UJA2); CDP-diacylglycerol--glycerol-3-phosphate 3-phosphatidyltransferase, mitochondrial (PGS1, Q32NB8); Glycerol-3-phosphate acyltransferase 1, mitochondrial (GPAM, Q9HCL2); Glycerol-3-phosphate dehydrogenase [NAD(+)], cytoplasmic (GPD1, P21695); Phosphatidylglycerophosphatase and protein-tyrosine phosphatase 1 (PTPMT1, Q8WUK0); 1-acyl-sn-glycerol-3-phosphate acyltransferase epsilon (AGPAT5, Q9NUQ2)

Metabolites
CDP-DG(18:2(9Z,11Z)/i-14:0); CDP-DG(i-12:0/i-24:0); CL(i-12:0/i-24:0/18:2(9Z,11Z)/i-14:0); Coenzyme A; Cytidine monophosphate; Cytidine triphosphate; Dihydroxyacetone phosphate; Glycerol 3-phosphate; Hydrogen Ion; Isododecanoyl-CoA; Isotetracosanoyl-CoA; LPA(i-12:0/0:0); NAD; NADH; PA(i-12:0/i-24:0); PG(i-12:0/i-24:0); PGP(i-12:0/i-24:0); Phosphate; Pyrophosphate; Water

References
PMID 16678169, PMID 21173190, PMID 22409430, PMID 18238778, PMID 16460752, PMID 24549054, PMID 7772607, PMID 14702039, PMID 17974005